A KEGG organism pathway
Organism: Pseudomonas maumuensis (Prokaryotes > Bacteria > other Gammaproteobacteria > Pseudomonas)
Derived from the reference map by orthology, which does not show that the pathway is active here.

[Reaction sequence 1]
1. Pyruvate => (S)-2-Acetolactate. (S)-2-Acetolactate + CO2 <=> 2 Pyruvate (R00226, EC 2.2.1.6). Catalysed by acetolactate synthase I/II/III large subunit: KSS90_19535, KSS90_20645, KSS90_22120; acetolactate synthase I/III small subunit: ilvN (KSS90_22115).
2. (S)-2-Acetolactate <=> 3-Hydroxy-3-methyl-2-oxobutanoic acid (R05071, EC 1.1.1.86). Catalysed by ketol-acid reductoisomerase: ilvC (KSS90_22110).
3. 3-Hydroxy-3-methyl-2-oxobutanoic acid => (R)-2,3-Dihydroxy-3-methylbutanoate. (R)-2,3-Dihydroxy-3-methylbutanoate + NADP+ <=> 3-Hydroxy-3-methyl-2-oxobutanoic acid + NADPH + H+ (R04440, EC 1.1.1.86). Catalysed by ketol-acid reductoisomerase: ilvC.
* Alternative to steps 2-3: (S)-2-Acetolactate => (R)-2,3-Dihydroxy-3-methylbutanoate. (R)-2,3-Dihydroxy-3-methylbutanoate + NADP+ <=> (S)-2-Acetolactate + NADPH + H+ (R04439, EC 1.1.1.86). Catalysed by ketol-acid reductoisomerase: ilvC.
4. (R)-2,3-Dihydroxy-3-methylbutanoate => 3-Methyl-2-oxobutanoic acid. (R)-2,3-Dihydroxy-3-methylbutanoate <=> 3-Methyl-2-oxobutanoic acid + H2O (R04441, EC 4.2.1.9). Catalysed by dihydroxy-acid dehydratase: ilvD (KSS90_24030).
5. 3-Methyl-2-oxobutanoic acid <=> L-Valine. L-Valine + 2-Oxoglutarate <=> 3-Methyl-2-oxobutanoic acid + L-Glutamate (R01214, EC 2.6.1.42). Catalysed by branched-chain amino acid aminotransferase: KSS90_14105.
6. New starting compound: 2-Oxobutanoate => (S)-2-Aceto-2-hydroxybutanoate. Pyruvate + 2-Oxobutanoate <=> (S)-2-Aceto-2-hydroxybutanoate + CO2 (R08648, EC 2.2.1.6). Catalysed by acetolactate synthase I/II/III large subunit: KSS90_19535, KSS90_20645, KSS90_22120; acetolactate synthase I/III small subunit: ilvN.
7. (S)-2-Aceto-2-hydroxybutanoate <=> (R)-3-Hydroxy-3-methyl-2-oxopentanoate (R05069, EC 1.1.1.86). Catalysed by ketol-acid reductoisomerase: ilvC.
8. (R)-3-Hydroxy-3-methyl-2-oxopentanoate => (R)-2,3-Dihydroxy-3-methylpentanoate. (R)-2,3-Dihydroxy-3-methylpentanoate + NADP+ <=> (R)-3-Hydroxy-3-methyl-2-oxopentanoate + NADPH + H+ (R05068, EC 1.1.1.86). Catalysed by ketol-acid reductoisomerase: ilvC.
9. (R)-2,3-Dihydroxy-3-methylpentanoate => (S)-3-Methyl-2-oxopentanoic acid. (R)-2,3-Dihydroxy-3-methylpentanoate <=> (S)-3-Methyl-2-oxopentanoic acid + H2O (R05070, EC 4.2.1.9). Catalysed by dihydroxy-acid dehydratase: ilvD.
10. (S)-3-Methyl-2-oxopentanoic acid <=> L-Isoleucine. L-Isoleucine + 2-Oxoglutarate <=> (S)-3-Methyl-2-oxopentanoic acid + L-Glutamate (R02199, EC 2.6.1.42). Catalysed by branched-chain amino acid aminotransferase: KSS90_14105.

[Reaction sequence 2]
1. Oxaloacetate + Acetyl-CoA => Citrate. Citrate + CoA <=> Acetyl-CoA + H2O + Oxaloacetate (R00351, EC 2.3.3.1, 2.3.3.5). Catalysed by citrate synthase: gltA (KSS90_08755); 2-methylcitrate synthase: prpC (KSS90_09385).
2. Citrate => Isocitrate. Citrate <=> cis-Aconitate + H2O (R01325, EC 4.2.1.3). Catalysed by aconitate hydratase: acnA (KSS90_17795); aconitate hydratase 2 / 2-methylisocitrate dehydratase: acnB (KSS90_09405). Then: Isocitrate <=> cis-Aconitate + H2O (R01900, EC 4.2.1.3). Catalysed by aconitate hydratase: acnA; aconitate hydratase 2 / 2-methylisocitrate dehydratase: acnB. Alternatively: Citrate <=> Isocitrate (R01324, EC 4.2.1.3). Catalysed by aconitate hydratase: acnA; aconitate hydratase 2 / 2-methylisocitrate dehydratase: acnB.
3. Isocitrate => 2-Oxoglutarate. Isocitrate + NADP+ <=> Oxalosuccinate + NADPH + H+ (R01899, EC 1.1.1.42). Catalysed by isocitrate dehydrogenase: KSS90_10225, icd (KSS90_10230). Then: Oxalosuccinate <=> 2-Oxoglutarate + CO2 (R00268, EC 1.1.1.42). Catalysed by isocitrate dehydrogenase: KSS90_10225, icd. Alternatively: Isocitrate + NADP+ <=> 2-Oxoglutarate + CO2 + NADPH + H+ (R00267, EC 1.1.1.42). Catalysed by isocitrate dehydrogenase: KSS90_10225, icd.

[Reaction sequence 3]
1. L-Glutamate => N-Acetyl-L-glutamate. Acetyl-CoA + L-Glutamate <=> CoA + N-Acetyl-L-glutamate (R00259, EC 2.3.1.1). Catalysed by glutamate N-acetyltransferase / amino-acid N-acetyltransferase: argJ (KSS90_21090); amino-acid N-acetyltransferase: argA (KSS90_01125).
2. N-Acetyl-L-glutamate => N-Acetyl-L-glutamate 5-phosphate. ATP + N-Acetyl-L-glutamate <=> ADP + N-Acetyl-L-glutamate 5-phosphate (R02649, EC 2.7.2.8). Catalysed by acetylglutamate kinase: argB (KSS90_24895).
3. N-Acetyl-L-glutamate 5-phosphate => N-Acetyl-L-glutamate 5-semialdehyde. N-Acetyl-L-glutamate 5-semialdehyde + Orthophosphate + NADP+ <=> N-Acetyl-L-glutamate 5-phosphate + NADPH + H+ (R03443, EC 1.2.1.38). Catalysed by N-acetyl-gamma-glutamyl-phosphate reductase: argC (KSS90_02330), argC (KSS90_14915).
4. N-Acetyl-L-glutamate 5-semialdehyde => N-Acetylornithine. N-Acetylornithine + 2-Oxoglutarate <=> N-Acetyl-L-glutamate 5-semialdehyde + L-Glutamate (R02283, EC 2.6.1.11). Catalysed by acetylornithine/N-succinyldiaminopimelate aminotransferase: KSS90_02015.
5. N-Acetylornithine => L-Ornithine. N-Acetylornithine + H2O <=> Acetate + L-Ornithine (R00669, EC 3.5.1.16). Catalysed by acetylornithine deacetylase: argE (KSS90_01120), argE (KSS90_15360). Alternatively: N-Acetylornithine + L-Glutamate <=> L-Ornithine + N-Acetyl-L-glutamate (R02282, EC 2.3.1.35). Catalysed by glutamate N-acetyltransferase / amino-acid N-acetyltransferase: argJ.

[Reaction sequence 4]
1. 3-Methyl-2-oxobutanoic acid + Acetyl-CoA => alpha-Isopropylmalate. alpha-Isopropylmalate + CoA <=> Acetyl-CoA + 3-Methyl-2-oxobutanoic acid + H2O (R01213, EC 2.3.3.13). Catalysed by 2-isopropylmalate synthase: leuA (KSS90_05605).
2. alpha-Isopropylmalate => (2R,3S)-3-Isopropylmalate. alpha-Isopropylmalate <=> 2-Isopropylmaleate + H2O (R03968, EC 4.2.1.33). Catalysed by 3-isopropylmalate/(R)-2-methylmalate dehydratase large subunit: leuC (KSS90_18355); 3-isopropylmalate/(R)-2-methylmalate dehydratase small subunit: leuD (KSS90_18350). Then: (2R,3S)-3-Isopropylmalate <=> 2-Isopropylmaleate + H2O (R04001, EC 4.2.1.33). Catalysed by 3-isopropylmalate/(R)-2-methylmalate dehydratase large subunit: leuC; 3-isopropylmalate/(R)-2-methylmalate dehydratase small subunit: leuD.
3. (2R,3S)-3-Isopropylmalate => 4-Methyl-2-oxopentanoate. (2R,3S)-3-Isopropylmalate + NAD+ <=> (2S)-2-Isopropyl-3-oxosuccinate + NADH + H+ (R04426, EC 1.1.1.85). Catalysed by 3-isopropylmalate dehydrogenase: leuB (KSS90_18345). Then: 4-Methyl-2-oxopentanoate + CO2 <=> (2S)-2-Isopropyl-3-oxosuccinate (R01652). Non-enzymatic.

[Reaction sequence 5 (genes listed for only part of it)]
1. L-Aspartate => 4-Phospho-L-aspartate. ATP + L-Aspartate <=> ADP + 4-Phospho-L-aspartate (R00480, EC 2.7.2.4). Catalysed by aspartate kinase: KSS90_07655.
2. 4-Phospho-L-aspartate => L-Aspartate 4-semialdehyde. L-Aspartate 4-semialdehyde + Orthophosphate + NADP+ <=> 4-Phospho-L-aspartate + NADPH + H+ (R02291, EC 1.2.1.11). Catalysed by aspartate-semialdehyde dehydrogenase: asd (KSS90_18340).
3. L-Aspartate 4-semialdehyde => L-2,4-Diaminobutanoate. L-Glutamate + L-Aspartate 4-semialdehyde <=> 2-Oxoglutarate + L-2,4-Diaminobutanoate (R06977, EC 2.6.1.76). Catalysed by diaminobutyrate-2-oxoglutarate transaminase: KSS90_08660, KSS90_14230.
4. L-2,4-Diaminobutanoate => N(gamma)-Acetyldiaminobutyrate. Reaction R06978. No gene is listed for this step.
5. N(gamma)-Acetyldiaminobutyrate => Ectoine. Reaction R06979. No gene is listed for this step.

[Reaction sequence 6 (genes listed for only part of it)]
1. Pyruvate => (R)-2-Methylmalate. Reaction R07399. No gene is listed for this step.
2. (R)-2-Methylmalate => 2-Methylmaleate. (R)-2-Methylmalate <=> 2-Methylmaleate + H2O (R03896, EC 4.2.1.35). Catalysed by 3-isopropylmalate/(R)-2-methylmalate dehydratase large subunit: leuC; 3-isopropylmalate/(R)-2-methylmalate dehydratase small subunit: leuD.
3. 2-Methylmaleate => D-erythro-3-Methylmalate. 2-Methylmaleate + H2O <=> D-erythro-3-Methylmalate (R03898, EC 4.2.1.35). Catalysed by 3-isopropylmalate/(R)-2-methylmalate dehydratase large subunit: leuC; 3-isopropylmalate/(R)-2-methylmalate dehydratase small subunit: leuD.
4. D-erythro-3-Methylmalate => 2-Oxobutanoate. 2-Oxobutanoate + CO2 + NADH + H+ <=> D-erythro-3-Methylmalate + NAD+ (R00994, EC 1.1.1.85). Catalysed by 3-isopropylmalate dehydrogenase: leuB.

[Further reactions]
* 2-Oxoglutarate <=> L-Glutamate. L-Alanine + 2-Oxoglutarate <=> Pyruvate + L-Glutamate (R00258, EC 2.6.1.2). Catalysed by alanine-synthesizing transaminase: KSS90_18730.
* Links 2-Oxoglutarate + L-Phenylalanine and L-Glutamate + Phenylpyruvate. L-Phenylalanine + 2-Oxoglutarate <=> Phenylpyruvate + L-Glutamate (R00694, EC 2.6.1.1). Catalysed by aspartate aminotransferase: KSS90_10075; aspartate aminotransferase: KSS90_07560.
* Links 2-Oxoglutarate + L-Tyrosine and L-Glutamate + 3-(4-Hydroxyphenyl)pyruvate. L-Tyrosine + 2-Oxoglutarate <=> 3-(4-Hydroxyphenyl)pyruvate + L-Glutamate (R00734, EC 2.6.1.1). Catalysed by aspartate aminotransferase: KSS90_10075; aspartate aminotransferase: KSS90_07560.
* 2-Oxoglutarate => Succinyl-CoA. 2-Oxoglutarate + CoA + NAD+ <=> Succinyl-CoA + CO2 + NADH + H+ (R08549, EC 1.2.1.105). Catalysed by 2-oxoglutarate dehydrogenase E1 component: KSS90_08780; dihydrolipoyl dehydrogenase: lpdA (KSS90_07890), lpdA (KSS90_08790), lpdA (KSS90_25300); 2-oxoglutarate dehydrogenase E2 component (dihydrolipoamide succinyltransferase): odhB (KSS90_08785).
* 2-Oxoadipate => Glutaryl-CoA. 2-Oxoadipate + CoA + NAD+ <=> Glutaryl-CoA + CO2 + NADH + H+ (R01933, EC 1.2.1.-). Catalysed by dihydrolipoyl dehydrogenase: lpdA; 2-oxoglutarate dehydrogenase E2 component (dihydrolipoamide succinyltransferase): odhB.
* Pyruvate => Acetyl-CoA. Pyruvate + CoA + NAD+ <=> Acetyl-CoA + CO2 + NADH + H+ (R00209, EC 1.2.1.104). Catalysed by pyruvate dehydrogenase E1 component: aceE (KSS90_01850), mdeB (KSS90_21285); dihydrolipoyl dehydrogenase: lpdA; pyruvate dehydrogenase E2 component (dihydrolipoyllysine-residue acetyltransferase): aceF (KSS90_01845).
* 3-Methyl-2-oxobutanoic acid => 2-Methylpropanoyl-CoA. 3-Methyl-2-oxobutanoic acid + CoA + NAD+ <=> 2-Methylpropanoyl-CoA + CO2 + NADH + H+ (R01210, EC 1.2.1.25). Catalysed by 2-oxoisovalerate dehydrogenase E1 component subunit alpha: KSS90_07905; 2-oxoisovalerate dehydrogenase E1 component subunit beta: KSS90_07900; dihydrolipoyl dehydrogenase: lpdA; 2-oxoisovalerate dehydrogenase E2 component (dihydrolipoyl transacylase): KSS90_07895.
* 2-Oxobutanoate <=> (S)-2-Aminobutanoate. (S)-2-Aminobutanoate + 2-Oxoglutarate <=> 2-Oxobutanoate + L-Glutamate (R10991, EC 2.6.1.42). Catalysed by branched-chain amino acid aminotransferase: KSS90_14105.
* (S)-3-Methyl-2-oxopentanoic acid => (S)-2-Methylbutanoyl-CoA. (S)-3-Methyl-2-oxopentanoic acid + CoA + NAD+ <=> (S)-2-Methylbutanoyl-CoA + CO2 + NADH + H+ (R03171, EC 1.2.1.25). Catalysed by 2-oxoisovalerate dehydrogenase E1 component subunit alpha: KSS90_07905; 2-oxoisovalerate dehydrogenase E1 component subunit beta: KSS90_07900; dihydrolipoyl dehydrogenase: lpdA; 2-oxoisovalerate dehydrogenase E2 component (dihydrolipoyl transacylase): KSS90_07895.
* Oxaloacetate <=> L-Aspartate. L-Aspartate + 2-Oxoglutarate <=> Oxaloacetate + L-Glutamate (R00355, EC 2.6.1.1). Catalysed by aspartate aminotransferase: KSS90_10075; aspartate aminotransferase: KSS90_07560.
* alpha-Isopropylmalate => (2R,3S)-3-Isopropylmalate. (2R,3S)-3-Isopropylmalate <=> alpha-Isopropylmalate (R10170, EC 4.2.1.33). Catalysed by 3-isopropylmalate/(R)-2-methylmalate dehydratase large subunit: leuC; 3-isopropylmalate/(R)-2-methylmalate dehydratase small subunit: leuD.
* (2R,3S)-3-Isopropylmalate => 4-Methyl-2-oxopentanoate. (2R,3S)-3-Isopropylmalate + NAD+ <=> 4-Methyl-2-oxopentanoate + CO2 + NADH + H+ (R10052, EC 1.1.1.85). Catalysed by 3-isopropylmalate dehydrogenase: leuB.
* 4-Methyl-2-oxopentanoate <=> L-Leucine. L-Leucine + 2-Oxoglutarate <=> 4-Methyl-2-oxopentanoate + L-Glutamate (R01090, EC 2.6.1.42). Catalysed by branched-chain amino acid aminotransferase: KSS90_14105.
* 4-Methyl-2-oxopentanoate => 3-Methylbutanoyl-CoA. 4-Methyl-2-oxopentanoate + CoA + NAD+ <=> 3-Methylbutanoyl-CoA + CO2 + NADH + H+ (R01651, EC 1.2.1.25). Catalysed by 2-oxoisovalerate dehydrogenase E1 component subunit alpha: KSS90_07905; 2-oxoisovalerate dehydrogenase E1 component subunit beta: KSS90_07900; dihydrolipoyl dehydrogenase: lpdA; 2-oxoisovalerate dehydrogenase E2 component (dihydrolipoyl transacylase): KSS90_07895.
* 2-(2'-Methylthio)ethylmalic acid <=> 3-(2'-Methylthio)ethylmalic acid (R08620, EC 4.2.1.170). Catalysed by 3-isopropylmalate/(R)-2-methylmalate dehydratase large subunit: leuC.
* Links 2-Oxo-5-methylthiopentanoic acid and Homomethionine. 2-Oxo-5-methylthiopentanoic acid + L-Amino acid <=> Homomethionine + 2-Oxo acid (R08622, EC 2.6.1.-). Catalysed by branched-chain amino acid aminotransferase: KSS90_14105.
* 2-(3'-Methylthio)propylmalic acid <=> 3-(3'-Methylthio)propylmalic acid (R08624, EC 4.2.1.170). Catalysed by 3-isopropylmalate/(R)-2-methylmalate dehydratase large subunit: leuC.
* Links 2-Oxo-6-methylthiohexanoic acid and Dihomomethionine. 2-Oxo-6-methylthiohexanoic acid + L-Amino acid <=> Dihomomethionine + 2-Oxo acid (R08626, EC 2.6.1.-). Catalysed by branched-chain amino acid aminotransferase: KSS90_14105.
* 2-(4'-Methylthio)butylmalic acid <=> 3-(4'-Methylthio)butylmalic acid (R08628, EC 4.2.1.170). Catalysed by 3-isopropylmalate/(R)-2-methylmalate dehydratase large subunit: leuC.
* 2-(5'-Methylthio)pentylmalic acid <=> 3-(5'-Methylthio)pentylmalic acid (R08634, EC 4.2.1.170). Catalysed by 3-isopropylmalate/(R)-2-methylmalate dehydratase large subunit: leuC.
* 2-(6'-Methylthio)hexylmalic acid <=> 3-(6'-Methylthio)hexylmalic acid (R08641, EC 4.2.1.170). Catalysed by 3-isopropylmalate/(R)-2-methylmalate dehydratase large subunit: leuC.
* 2-(7'-Methylthio)heptylmalic acid <=> 3-(7'-Methylthio)heptylmalic acid (R08645, EC 4.2.1.170). Catalysed by 3-isopropylmalate/(R)-2-methylmalate dehydratase large subunit: leuC.

Name of this pathway: 2-Oxocarboxylic acid metabolism - Pseudomonas maumuensis
KEGG pathway pmam01210
Class: Pathway map

2-Oxocarboxylic acids, also called 2-oxo acids and alpha-keto acids, are the most elementary set of metabolites that includes pyruvate (2-oxopropanoate), 2-oxobutanoate, oxaloacetate (2-oxosuccinate) and 2-oxoglutarate. This diagram illustrates the architecture of chain extension and modification reaction modules for 2-oxocarboxylic acids. The chain extension module RM001 is a tricarboxylic pathway where acetyl-CoA derived carbon is used to extend the chain length by one. The chain modification modules RM002 (including RM032) and RM033, together with a reductive amination step (RC00006 or RC00036), generate basic and branched-chain amino acids, respectively. The modification module RM030 is used in the biosynthesis of glucosinolates, a class of plant secondary metabolites, for conversion to oxime followed by addition of thio-glucose moiety. Furthermore, the chain extension from 2-oxoadipate to 2-oxosuberate is followed by coenzyme B biosynthesis in methonogenic archaea.

[Modules complete in this genome]
* Valine/isoleucine biosynthesis, pyruvate => valine / 2-oxobutanoate => isoleucine (M00019)
* Ornithine biosynthesis, glutamate => ornithine (M00028)
* Citrate cycle, first carbon oxidation, oxaloacetate => 2-oxoglutarate (M00010)
* Citrate cycle, second carbon oxidation, 2-oxoglutarate => oxaloacetate (M00011)
* Leucine biosynthesis, 2-oxoisovalerate => 2-oxoisocaproate (M00432)
* Pyruvate oxidation, pyruvate => acetyl-CoA (M00307)

[Related pathways]
* Citrate cycle (TCA cycle); Arginine biosynthesis; Alanine, aspartate and glutamate metabolism; Glycine, serine and threonine metabolism; Cysteine and methionine metabolism; Valine, leucine and isoleucine biosynthesis; Lysine biosynthesis; Lysine degradation; Pyruvate metabolism; Propanoate metabolism; Methane metabolism
